One subsystem of AGORA2 Escherichia coli p0305293 8, a genome-scale metabolic model of Escherichia coli p0305293 8, version 2.01: 18 reactions and 8 genes.

- L-alanyl-L-aspartate + H2O <=> L-alanine + L-aspartate in the cytosol. Hydrolysis of L-alanyl-L-aspartate (EC 3.4.11.23), encoded by ECP03052938_RS02450 or ECP03052938_RS03430 or ECP03052938_RS15100 or ECP03052938_RS07030 or ECP03052938_RS03170 or ECP03052938_RS06495 or ECP03052938_RS15765 or (ECP03052938_RS06495 or ECP03052938_RS25110).
- L-alanyl-L-glutamine + H2O <=> L-alanine + L-glutamine in the cytosol. Hydrolysis of L-alanyl-L-glutamine (EC 3.4.11.23), encoded by ECP03052938_RS02450 or ECP03052938_RS03430 or ECP03052938_RS15100 or ECP03052938_RS07030 or ECP03052938_RS03170 or ECP03052938_RS06495 or ECP03052938_RS15765 or (ECP03052938_RS06495 or ECP03052938_RS25110).
- L-alanyl-L-glutamate + H2O <=> L-alanine + L-glutamate in the cytosol. Hydrolysis of L-alanyl-L-glutamate (EC 3.4.11.23), encoded by ECP03052938_RS02450 or ECP03052938_RS03430 or ECP03052938_RS15100 or ECP03052938_RS07030 or ECP03052938_RS03170 or ECP03052938_RS06495 or ECP03052938_RS15765 or (ECP03052938_RS06495 or ECP03052938_RS25110).
- L-alanylglycine + H2O <=> L-alanine + Glycine in the cytosol. Hydrolysis of L-alanylglycine (EC 3.4.11.23), encoded by ECP03052938_RS02450 or ECP03052938_RS03430 or ECP03052938_RS15100 or ECP03052938_RS07030 or ECP03052938_RS03170 or ECP03052938_RS06495 or ECP03052938_RS15765 or (ECP03052938_RS25110 or ECP03052938_RS06495).
- L-alanyl-L-histidine + H2O <=> L-alanine + L-histidine in the cytosol. Hydrolysis of L-alanyl-L-histidine (EC 3.4.11.23), encoded by ECP03052938_RS02450 or ECP03052938_RS03430 or ECP03052938_RS15100 or ECP03052938_RS07030 or ECP03052938_RS03170 or ECP03052938_RS06495 or ECP03052938_RS15765 or (ECP03052938_RS25110 or ECP03052938_RS06495).
- L-alanyl-L-leucine + H2O <=> L-alanine + L-leucine in the cytosol. Hydrolysis of L-alanyl-L-leucine (EC 3.4.11.23), encoded by ECP03052938_RS02450 or ECP03052938_RS03430 or ECP03052938_RS15100 or ECP03052938_RS07030 or ECP03052938_RS03170 or ECP03052938_RS06495 or ECP03052938_RS15765 or (ECP03052938_RS06495 or ECP03052938_RS25110).
- L-alanyl-L-threonine + H2O <=> L-alanine + L-threonine in the cytosol. Hydrolysis of L-alanyl-L-threonine (EC 3.4.11.23), encoded by ECP03052938_RS02450 or ECP03052938_RS03430 or ECP03052938_RS15100 or ECP03052938_RS07030 or ECP03052938_RS03170 or ECP03052938_RS06495 or ECP03052938_RS15765 or (ECP03052938_RS06495 or ECP03052938_RS25110).
- H2O + L-methionyl-L-alanine <=> L-alanine + L-methionine in the cytosol. Hydrolysis of L-methionyl-L-alanine (EC 3.4.11.23), encoded by ECP03052938_RS02450 or ECP03052938_RS03430 or ECP03052938_RS15100 or ECP03052938_RS07030 or ECP03052938_RS03170 or ECP03052938_RS06495 or ECP03052938_RS15765 or (ECP03052938_RS06495 or ECP03052938_RS25110).
- Glycyl-L-methionine + H2O <=> Glycine + L-methionine in the cytosol. Hydrolysis of Glycyl-L-methionine (EC 3.4.11.23), encoded by ECP03052938_RS02450 or ECP03052938_RS03430 or ECP03052938_RS15100 or ECP03052938_RS07030 or ECP03052938_RS03170 or ECP03052938_RS06495 or ECP03052938_RS15765 or (ECP03052938_RS25110 or ECP03052938_RS06495).
- Glycyl-L-asparagine + H2O <=> L-asparagine + Glycine in the cytosol. Hydrolysis of Glycyl-L-asparagine (EC 3.4.11.23), encoded by ECP03052938_RS02450 or ECP03052938_RS03430 or ECP03052938_RS15100 or ECP03052938_RS07030 or ECP03052938_RS03170 or ECP03052938_RS06495 or ECP03052938_RS15765 or (ECP03052938_RS06495 or ECP03052938_RS25110).
- Glycyl-L-aspartate + H2O <=> L-aspartate + Glycine in the cytosol. Hydrolysis of Glycyl-L-aspartate (EC 3.4.11.23), encoded by ECP03052938_RS02450 or ECP03052938_RS03430 or ECP03052938_RS15100 or ECP03052938_RS07030 or ECP03052938_RS03170 or ECP03052938_RS06495 or ECP03052938_RS15765 or (ECP03052938_RS06495 or ECP03052938_RS25110).
- Glycyl-L-glutamine + H2O <=> L-glutamine + Glycine in the cytosol. Hydrolysis of Glycyl-L-glutamine (EC 3.4.11.23), encoded by ECP03052938_RS02450 or ECP03052938_RS03430 or ECP03052938_RS15100 or ECP03052938_RS07030 or ECP03052938_RS03170 or ECP03052938_RS06495 or ECP03052938_RS15765 or (ECP03052938_RS25110 or ECP03052938_RS06495).
- Glycyl-L-glutamate + H2O <=> L-glutamate + Glycine in the cytosol. Hydrolysis of Glycyl-L-glutamate (EC 3.4.11.23), encoded by ECP03052938_RS02450 or ECP03052938_RS03430 or ECP03052938_RS15100 or ECP03052938_RS07030 or ECP03052938_RS03170 or ECP03052938_RS06495 or ECP03052938_RS15765 or (ECP03052938_RS25110 or ECP03052938_RS06495).
- Glycylleucine + H2O <=> Glycine + L-leucine in the cytosol. Hydrolysis of Glycylleucine (EC 3.4.11.2), encoded by ECP03052938_RS02450 or ECP03052938_RS03430 or ECP03052938_RS15100 or ECP03052938_RS07030 or ECP03052938_RS03170 or ECP03052938_RS06495 or ECP03052938_RS15765 or (ECP03052938_RS06495 or ECP03052938_RS25110).
- Glycylphenylalanine + H2O <=> Glycine + L-phenylalanine in the cytosol. Hydrolysis of Glycylphenylalanine (EC 3.4.11.2), encoded by ECP03052938_RS02450 or ECP03052938_RS03430 or ECP03052938_RS15100 or ECP03052938_RS07030 or ECP03052938_RS03170 or ECP03052938_RS06495 or ECP03052938_RS15765 or (ECP03052938_RS06495 or ECP03052938_RS25110).
- Glycylproline + H2O <=> Glycine + L-proline in the cytosol. Hydrolysis of Prolylglycine (EC 3.4.13.18), encoded by ECP03052938_RS02450 or ECP03052938_RS03430 or ECP03052938_RS15100 or ECP03052938_RS07030 or ECP03052938_RS03170 or ECP03052938_RS06495 or ECP03052938_RS15765 or (ECP03052938_RS25110 or ECP03052938_RS06495).
- Glycyl-L-tyrosine + H2O <=> Glycine + L-tyrosine in the cytosol. Hydrolysis of Glycyl-L-tyrosine (EC 3.4.11.23), encoded by ECP03052938_RS02450 or ECP03052938_RS03430 or ECP03052938_RS15100 or ECP03052938_RS07030 or ECP03052938_RS03170 or ECP03052938_RS06495 or ECP03052938_RS15765 or (ECP03052938_RS25110 or ECP03052938_RS06495).
- Gly-Cys + H2O => L-cysteine + Glycine in the cytosol. Gly-Cys aminopeptidase, encoded by ECP03052938_RS02450 or ECP03052938_RS03430 or ECP03052938_RS15100 or ECP03052938_RS07030 or ECP03052938_RS03170 or ECP03052938_RS06495 or ECP03052938_RS15765 or (ECP03052938_RS25110 or ECP03052938_RS06495).

Subsystem: Peptide metabolism